A KEGG organism pathway
Organism: Chlamydia trachomatis L2b/UCH-1/proctitis (Prokaryotes > Bacteria > Chlamydiota > Chlamydia)
Genes are placed on KEGG's reference pathway by orthology. The organism may not use every step.

## Reactions
  L-Aspartate => 4-Phospho-L-aspartate. ATP + L-Aspartate <=> ADP + 4-Phospho-L-aspartate (R00480, EC 2.7.2.4). Catalysed by aspartate kinase: lysC (CTLon_0614).
  Pyruvate + L-Aspartate 4-semialdehyde => (2S,4S)-4-Hydroxy-2,3,4,5-tetrahydrodipicolinate. L-Aspartate 4-semialdehyde + Pyruvate <=> (2S,4S)-4-Hydroxy-2,3,4,5-tetrahydrodipicolinate + H2O (R10147, EC 4.3.3.7). Catalysed by 4-hydroxy-tetrahydrodipicolinate synthase: dapA (CTLon_0613).
  (2S,4S)-4-Hydroxy-2,3,4,5-tetrahydrodipicolinate => 2,3,4,5-Tetrahydrodipicolinate. 2,3,4,5-Tetrahydrodipicolinate + NAD+ + H2O <=> (2S,4S)-4-Hydroxy-2,3,4,5-tetrahydrodipicolinate + NADH + H+ (R04198, EC 1.17.1.8). Catalysed by 4-hydroxy-tetrahydrodipicolinate reductase: dapB (CTLon_0616).
  (2S,4S)-4-Hydroxy-2,3,4,5-tetrahydrodipicolinate => 2,3,4,5-Tetrahydrodipicolinate. 2,3,4,5-Tetrahydrodipicolinate + NADP+ + H2O <=> (2S,4S)-4-Hydroxy-2,3,4,5-tetrahydrodipicolinate + NADPH + H+ (R04199, EC 1.17.1.8). Catalysed by 4-hydroxy-tetrahydrodipicolinate reductase: dapB.

## Other genes on the map
  asd (CTLon_0615): aspartate-semialdehyde dehydrogenase [K00133; EC 1.2.1.11]

Name of this pathway: Monobactam biosynthesis - Chlamydia trachomatis L2b/UCH-1/proctitis
KEGG pathway ctl00261
Class: Metabolism > Biosynthesis of other secondary metabolites

Monobactams are beta-lactam antibiotics containing a monocyclic beta-lactam nucleus, which is structurally different from penicillin and cephalosporin core structures with another fused ring. This diagram shows biosynthesis of nocardicin A, a naturally occurring monobactam, via the pentapeptide formed by condensation of L-4-hydroxyphenylglycine (L-pHPG), L-arginine and L-serine. Other naturally occurring monobactams are also shown but the biosynthetic pathway is not yet fully characterized. Sulfazecin and other 3-aminomonobactamic acid derivatives are derived from serine or threonine, and tabtoxinine-beta-lactam is a phytotoxin. Aztreonam, a synthetic monobactam originally isolated as SQ 26,180 from Chromobacterium violaceum, is the first clinically used monobactam.
